Redox cofactors in an organism or community that the file does not name
Subsystem of Model Exported from COBRA Toolbox (emilpaulitz/PCM), a genome-scale metabolic model of an organism or community that the file does not name. It holds 3 reactions and 2 genes.

reaction | equation | compartment | EC | gene rule | PMID
NDC1_1_h: Alternative NAD(P)H-ubiquinone oxidoreductase C1 | Nicotinamide adenine dinucleotide - reduced + H+, proton + Plastoquinone-9 → Nicotinamide adenine dinucleotide + Plastoquinol-9 | chloroplast | 1.6.5.9 | ATSus_1_5G17410 | -
AOX4_h: Alternative NAD(P)H-ubiquinone oxidoreductase C1 | O2, oxygen + 2 Plastoquinol-9 → 2 H2O, water + 2 Plastoquinone-9 | chloroplast | 1.10.3.11 | ATSus_1_4G29450 | -
NDC1_2_h: Alternative NAD(P)H-ubiquinone oxidoreductase C1 | Nicotinamide adenine dinucleotide phosphate - reduced + H+, proton + Plastoquinone-9 → Nicotinamide adenine dinucleotide phosphate + Plastoquinol-9 | chloroplast | 1.6.5.9 | ATSus_1_5G17410 | -

Genes: ATSus_1_5G17410, ATSus_1_4G29450